Cardiolipin Biosynthesis CL(13:0/14:0/14:0/i-22:0) (SMP0666205)

Organism: Rattus norvegicus
Category: Metabolite Pathway / Metabolic
Propagated by homology from SMP0225516

Description:
Cardiolipin (CL) is an important component of the inner mitochondrial membrane where it constitutes about 20% of the total lipid composition. It is essential for the optimal function of numerous enzymes that are involved in mitochondrial energy metabolism (Wikipedia). Cardiolipin biosynthesis occurs mainly in the mitochondria, but there also exists an alternative synthesis route for CDP-diacylglycerol that takes place in the endoplasmic reticulum. This second route may supplement this pathway. All membrane-localized enzymes are coloured dark green in the image. First, dihydroxyacetone phosphate (or glycerone phosphate) from glycolysis is used by the cytosolic enzyme glycerol-3-phosphate dehydrogenase [NAD(+)] to synthesize sn-glycerol 3-phosphate. Second, the mitochondrial outer membrane enzyme glycerol-3-phosphate acyltransferase esterifies an acyl-group to the sn-1 position of sn-glycerol 3-phosphate to form 1-acyl-sn-glycerol 3-phosphate (lysophosphatidic acid or LPA). Third, the enzyme 1-acyl-sn-glycerol-3-phosphate acyltransferase converts LPA into phosphatidic acid (PA or 1,2-diacyl-sn-glycerol 3-phosphate) by esterifying an acyl-group to the sn-2 position of the glycerol backbone. PA is then transferred to the inner mitochondrial membrane to continue cardiolipin synthesis. Fourth, magnesium-dependent phosphatidate cytidylyltransferase catalyzes the conversion of PA into CDP-diacylglycerol. Fifth, CDP-diacylglycerol--glycerol-3-phosphate 3-phosphatidyltransferase synthesizes phosphatidylglycerophosphate (PGP). Sixth, phosphatidylglycerophosphatase and protein-tyrosine phosphatase dephosphorylates PGP to form phosphatidylglycerol (PG). Last, cardiolipin synthase catalyzes the synthesis of cardiolipin by transferring a phosphatidyl group from a second CDP-diacylglycerol to PG. It requires a divalent metal cation cofactor.

References:
PMID 15057822, PMID 22673903, PMID 15489334, PMID 15632090